One subsystem of Lactobacillus pasteurii DSM 23907 = CRBIP 24.76 (Tjmoutinho/Lactobacillus), a genome-scale metabolic model of Lactobacillus pasteurii DSM 23907 = CRBIP 24.76: 6 reactions and 2 genes.
The model file names no subsystems; reactions are grouped by the subsystem or pathway that their identifiers have in BiGG, VMH, KEGG or MetaCyc, so a group may be only a fragment of its pathway.

reaction | equation | compartment | EC | gene rule | PMID
GTP 8,9-hydrolase | H2O + GTP -> Formamidopyrimidine nucleoside triphosphate | cytosol | 3.5.4.16 | 1423790_._3_._peg_._1531 | -
formamidopyrimidine nucleoside triphosphate amidohydrolase | H2O + Formamidopyrimidine nucleoside triphosphate <-> Formate + H+ + 2,5-Diaminopyrimidine nucleoside triphosphate | cytosol | 3.5.4.16 | 1423790_._3_._peg_._1531 | -
2,5-Diaminopyrimidine nucleoside triphosphate mutase | 2,5-Diaminopyrimidine nucleoside triphosphate <-> 2,5-Diamino-6-(5'-triphosphoryl-3',4'-trihydroxy-2'-oxopentyl)- amino-4-oxopyrimidine | cytosol | 3.5.4.16 | 1423790_._3_._peg_._1531 | -
2-Amino-4-hydroxy-6-(erythro-1,2,3-trihydroxypropyl) dihydropteridine triphosphate hydrolase | 2,5-Diamino-6-(5'-triphosphoryl-3',4'-trihydroxy-2'-oxopentyl)- amino-4-oxopyrimidine -> H2O + 7,8-Dihydroneopterin 3'-triphosphate | cytosol | 3.5.4.16 | 1423790_._3_._peg_._1531 | -
7,8-dihydropteroate:L-glutamate ligase (ADP-forming) | ATP + L-Glutamate + Dihydropteroate -> ADP + Phosphate + H+ + Dihydrofolate | cytosol | 6.3.2.12, 6.3.2.17 | 1423790_._3_._peg_._412 and 1423790_._3_._peg_._412 | -
Tetrahydrofolate:L-glutamate gamma-ligase (ADP-forming) | ATP + L-Glutamate + Tetrahydrofolate -> ADP + Phosphate + H+ + THF-L-glutamate | cytosol | 6.3.2.17 | 1423790_._3_._peg_._412 and 1423790_._3_._peg_._412 | -

Genes: 1423790_._3_._peg_._1531, 1423790_._3_._peg_._412

Subsystem: Folate biosynthesis